Vibrio_parahaemolyticus_RIMD_2210633_SEED_model (yw595/SEED): Coenzyme B12 biosynthesis
Organism: Vibrio parahaemolyticus RIMD 2210633
7 reactions and 8 genes.

reaction | equation | compartment | EC | gene rule | PMID
adenosylcobyric acid:(R)-1-aminopropan-2-ol ligase (ADP-forming) | ATP + 1-Aminopropan-2-ol + Adenosylcobyric acid ⇌ ADP + Phosphate + H+ + Adenosyl cobinamide | cytosol | 6.3.1.10 | peg.478 | -
Adenosyl cobinamide kinase | ATP + Adenosyl cobinamide ⇌ ADP + H+ + Adenosyl cobinamide phosphate | cytosol | 2.7.1.156 | peg.1306 | -
adenosylcobyric acid:(R)-1-aminopropan-2-yl phosphate ligase | ATP + (R)-1-Aminopropan-2-yl phosphate + Adenosylcobyric acid ⇌ ADP + Phosphate + 2 H+ + Adenosyl cobinamide phosphate | cytosol | 6.3.1.10 | peg.478 | -
rxn04413 | GTP + Adenosyl cobinamide ⇌ GDP + H+ + Adenosyl cobinamide phosphate | cytosol | 2.7.1.156 | peg.1306 | -
ATP:cobinamide Cobeta-adenosyltransferase | ATP + Cobinamide ⇌ Triphosphate + Adenosyl cobinamide | cytosol | 2.5.1.17 | (peg.2065) or (peg.4329) | -
cob(I)alamin adenosyltransferase | ATP + Cbl ⇌ Calomide + Triphosphate | cytosol | 2.5.1.17 | (peg.2065) or (peg.4329) | -
S-Adenosyl-L-methionine:uroporphyrin-III C-methyltransferase | NAD + Precorrin 2 ⇌ NADH + H+ + Sirohydrochlorin | cytosol | 1.3.1.76 | (peg.1619) or (peg.291) or (peg.4064) or (peg.4144) | -

Genes: peg.1306, peg.478, peg.2065, peg.4329, peg.1619, peg.291, peg.4064, peg.4144